One subsystem of MGYG000316425.gff (ParkinsonLab/ChickenGIT_modeling), a genome-scale metabolic model of an organism or community that the file does not name: 3 reactions and 2 genes.
The model file names no subsystems; reactions are grouped by the subsystem or pathway that their identifiers have in BiGG, VMH, KEGG or MetaCyc, so a group may be only a fragment of its pathway.

- L-Glutamine + D-fructose-6-phosphate <=> L-Glutamate + D-Glucosamine phosphate in the cytosol. L-glutamine:D-fructose-6-phosphate isomerase (deaminating) (EC 2.6.1.16, 5.3.1.19), encoded by MGYG000316425_8_8734_6983. KEGG R00768; MetaNetX MNXR106675.
- L-Glutamine + 6-O-phosphonato-beta-D-fructofuranose <=> L-Glutamate + D-Glucosamine phosphate in the cytosol. L-glutamine:D-fructose-6-phosphate isomerase (deaminating) (EC 2.6.1.16, 5.3.1.19), encoded by MGYG000316425_8_8734_6983.
- D-Glucosamine1-phosphate <=> D-Glucosamine phosphate in the cytosol. D-Glucosamine 1-phosphate 1,6-phosphomutase (EC 5.4.2.10), encoded by MGYG000316425_8_9605_10831. KEGG R02060; MetaNetX MNXR102526.

Genes: MGYG000316425_8_8734_6983, MGYG000316425_8_9605_10831

Subsystem: UDP-N-acetyl-D-glucosamine biosynthesis I